214675.23.man (O2U/Lepto-Gluc-Metab): Glyoxylate and dicarboxylate metabolism
Organism: an organism or community that the file does not name
10 reactions and 17 genes.
The model file names no subsystems; reactions are grouped by the subsystem or pathway that their identifiers have in BiGG, VMH, KEGG or MetaCyc, so a group may be only a fragment of its pathway.
The model names genes by KEGG entries, such as roo:G5S37_20100. These are probably homologs, not this organism's own genes.

1. Phosphoglycolate Phosphatase, Glyoxysomal (rxn35247_c), EC 3.1.3.18
   2-Phosphoglycolate + H2O → Glycolate + Phosphate  (cytosol)
   Genes: roo:G5S37_20100 or lil:LA_2702

2. (S)-2-Hydroxy-Acid Oxidase (rxn34231_c), EC 1.1.3.15
   O2 + Glycolate → H2O2 + Glyoxalate  (cytosol)
   Genes: cbut:ATN24_11095

3. CAT (rxn31381_c), EC 1.11.1.21, 1.11.1.6
   2 H2O2 → 2 H2O + O2  (cytosol)
   Genes: lil:LA_1859 or sauo:BV401_39280

4. Ethylmalonyl-Coa:Nadp+ Oxidoreductase (Decarboxylating) (rxn16150_c), EC 1.3.1.85
   Ethylmalonyl-CoA + NADP ⇌ NADPH + CO2 + Crotonyl-CoA  (cytosol)
   Genes: lil:LA_0296

5. (3R)-3-Hydroxybutanoyl-CoA hydro-lyase (rxn30763_c), EC 4.2.1.55
   (R)-3-Hydroxybutanoyl-CoA ⇌ H2O + Crotonyl-CoA  (cytosol)
   Genes: lie:LIF_A3279

6. Aminomethyltransferase (rxn19763_c), EC 1.4.4.2, 1.8.1.4, 2.1.2.10
   NAD + Glycine + Tetrahydrofolate ⇌ NADH + CO2 + NH3 + 5-10-Methylenetetrahydrofolate  (cytosol)
   Genes: lic:LIC_10309 or lic:LIC_10311 or lil:LA_2886 or lil:LA_0361 or lil:LA_1223 or lil:LA_2115

7. (2S)-ethylmalonyl-CoA epimerase (rxn16825_c), EC 5.1.99.1
   Ethylmalonyl-CoA ⇌ (2R)-ethylmalonyl-CoA  (cytosol)
   Genes: fbc:FB2170_09651

8. (2R)-ethylmalonyl-CoA CoA-carbonylmutase (rxn16151_c), EC 5.4.99.63
   (2R)-ethylmalonyl-CoA ⇌ (2S)-Methylsuccinyl-CoA  (cytosol)
   Genes: lis:LIL_20066

9. Nad+ Oxidoreductase (rxn33328_c), EC 1.17.1.9, 1.2.1.2
   NAD + Formate → NADH + CO2  (cytosol)
   Genes: colw:A3Q33_18170

10. rxn03440 (rxn03440_c), EC 4.2.1.148
   L-erythro-3-Methylmalyl-CoA ⇌ Mesaconyl-CoA + H2O  (cytosol)
   Genes: lic:LIC_11359